One subsystem of 0349f526-7816-4a7d-9967-1f75dd9ff00a (blhansen/GEM_method_review), a genome-scale metabolic model of an organism or community that the file does not name: 6 reactions and 12 genes.
The model file names no subsystems; reactions are grouped by the subsystem or pathway that their identifiers have in BiGG, VMH, KEGG or MetaCyc, so a group may be only a fragment of its pathway.

1. glutamine-fructose-6-phosphate transaminase, EC 2.6.1.16
   D-fructose 6-phosphate(2-) + L-glutamine -> D-glucosamine 6-phosphate + L-glutamate(1-)  (cytoplasm)
   Genes: HGNC:4241 or HGNC:4242

2. mannose-1-phosphate guanylyltransferase (GDP), EC 2.7.7.22
   GDP(3-) + H+ + D-mannose 1-phosphate -> GDP-alpha-D-mannose(2-) + phosphate  (cytoplasm)
   Genes: HGNC:22923 or HGNC:22932

3. GDP-D-mannose dehydratase, EC 4.2.1.47
   GDP-alpha-D-mannose(2-) -> GDP-4-dehydro-6-deoxy-alpha-D-mannose(2-) + H2O  (cytoplasm)
   Genes: HGNC:4369

4. myo-inositol 1-phosphatase, EC 3.1.3.25
   H2O + 1D-myo-inositol 1-phosphate(2-) -> myo-inositol + phosphate  (cytoplasm)
   Genes: HGNC:6050 or HGNC:6051 or HGNC:7449 or HGNC:7450

5. UDP-N-acetylglucosamine diphosphorylase, EC 2.7.7.23
   2-acetamido-2-deoxy-D-glucopyranose 1-phosphate + H+ + UTP(4-) -> diphosphate(3-) + UDP-N-acetyl-alpha-D-glucosamine(2-)  (cytoplasm)
   Genes: HGNC:12457 or HGNC:28082

6. UDPglucose 6-dehydrogenase, EC 1.1.1.22
   H2O + 2 NAD(1-) + UDP-D-glucose(2-) -> 3 H+ + 2 NADH(2-) + UDP-alpha-D-glucuronate(3-)  (cytoplasm)
   Genes: HGNC:12525

Genes: HGNC:4241, HGNC:4242, HGNC:4369, HGNC:22923, HGNC:22932, HGNC:6050, HGNC:6051, HGNC:7449, HGNC:7450, HGNC:12457, HGNC:28082, HGNC:12525

Subsystem: Cell Envelope Biosynthesis